34062.31 (emmamglass/Bacterial_Pathogens_GENRE_Database): Thiamine metabolism
Organism: Faucicola osloensis
7 reactions and 8 genes.
The model file names no subsystems; reactions are grouped by the subsystem or pathway that their identifiers have in BiGG, VMH, KEGG or MetaCyc, so a group may be only a fragment of its pathway.
Identifiers like mos:AXE82_04155 are KEGG genes, often of other species, which seem to stand in for this genome's matching genes.

1. 1-Deoxy-D-Xylulose-5-Phosphate Synthase, EC 2.2.1.7
   Pyruvate + H+ + Glyceraldehyde3-phosphate → CO2 + 1-deoxy-D-xylulose5-phosphate  (cytosol)
   Genes: mos:AXE82_04155

2. Hydroxymethylpyrimidine Kinase (Phosphorylating), EC 2.7.1.49
   Toxopyrimidine + ATP ⇌ ADP + H+ + 4-Amino-5-phosphomethyl-2-methylpyrimidine  (cytosol)
   Genes: mos:AXE82_05110

3. Hydroxymethylpyrimidine Phosphokinase, EC 2.7.4.7
   4-Amino-5-phosphomethyl-2-methylpyrimidine + ATP ⇌ ADP + 4-Amino-2-methyl-5-diphosphomethylpyrimidine  (cytosol)
   Genes: mos:AXE82_05110

4. Tmp-Ppase, EC 2.5.1.3
   4-Methyl-5--2-phosphoethyl-thiazole + 4-Amino-2-methyl-5-diphosphomethylpyrimidine + H+ ⇌ Thiamine phosphate + PPi  (cytosol)
   Genes: mos:AXE82_01570 or bps:BPSS1216

5. Rxnqt-4191.D, EC 3.1.3.-, 3.1.3.100, 3.1.3.2
   H2O + Thiamine phosphate → Thiamin + Phosphate + H+  (cytosol)
   Genes: psuu:Psuf_007680 or mos:AXE82_02750

6. Thiamin Diphosphate Phosphohydrolase, EC 3.6.1.15
   TPP + H2O ⇌ Phosphate + H+ + Thiamine phosphate  (cytosol)
   Genes: psuu:Psuf_007680 or mos:AXE82_02750

7. ATP:thiamin-phosphate phosphotransferase, EC 2.7.4.16
   ATP + Thiamine phosphate → ADP + TPP  (cytosol)
   Genes: dvn:HQ394_00345 or mos:AXE82_08270

Genes: mos:AXE82_01570, bps:BPSS1216, psuu:Psuf_007680, mos:AXE82_02750, mos:AXE82_04155, dvn:HQ394_00345, mos:AXE82_08270, mos:AXE82_05110